Model Exported from COBRA Toolbox (emilpaulitz/PCM): Glyoxylate and dicarboxylate metabolism
Organism: an organism or community that the file does not name
12 reactions and 5 genes.

reaction | equation | compartment | EC | gene rule | PMID
hydrogen-peroxide:hydrogen-peroxide oxidoreductase | 2 Hydrogen peroxide + 0.448643 prot_standard -> 2 H2O, water + O2, oxygen | chloroplast | 1.11.1.21, 1.11.1.6 | - | -
acetyl-CoA:oxaloacetate C-acetyltransferase (thioester-hydrolysing) | H2O, water + [FA0705] CoA 2:0 [Acetyl coenzyme A] + Oxaloacetate + 0.448643 prot_standard -> H+, proton + Citrate + CoA | chloroplast | 2.3.3.1, 2.3.3.3, 2.3.3.5, 2.3.3.16 | - | -
L-glutamate:ferredoxin oxidoreductase (transaminating) | alpha-Ketoglutarate, 2-Oxoglutarate + Glutamine + 2 H+, proton + 2 Reduced ferredoxin + 0.300673 prot_G00424 -> 2 Glutamate + 2 Oxidized ferredoxin | chloroplast | 1.4.7.1 | ATCol_0_2G45610 | -
L-glutamate:ferredoxin oxidoreductase (transaminating) | alpha-Ketoglutarate, 2-Oxoglutarate + Glutamine + 2 H+, proton + 2 Reduced ferredoxin + 0.298901 prot_G01482 -> 2 Glutamate + 2 Oxidized ferredoxin | chloroplast | 1.4.7.1 | ATCol_0_5G12860 | -
L-glutamate:ferredoxin oxidoreductase (transaminating) | alpha-Ketoglutarate, 2-Oxoglutarate + Glutamine + 2 H+, proton + 2 Reduced ferredoxin + 0.409501 prot_G01324 -> 2 Glutamate + 2 Oxidized ferredoxin | chloroplast | 1.4.7.1 | ATCol_0_5G51060 | -
citrate hydro-lyase (cis-aconitate-forming) | Citrate + 4.73255 prot_G00492 -> H2O, water + cis-Aconitate | chloroplast | 4.2.1.3 | ATCol_0_2G19020 | -
10-formyltetrahydrofolate amidohydrolase | H2O, water + 10-Formyltetrahydrofolate + 0.448643 prot_standard -> Formate + H+, proton + 5,6,7,8-Tetrahydrofolate | chloroplast | 3.5.1.10 | - | -
citrate hydro-lyase (cis-aconitate-forming) (reversible) | H2O, water + cis-Aconitate + 4.82356 prot_G00492 -> Citrate | chloroplast | 4.2.1.3 | ATCol_0_2G19020 | -
isocitrate hydro-lyase (cis-aconitate-forming) (reversible) | H2O, water + cis-Aconitate + 4.82356 prot_G00492 -> Isocitrate | chloroplast | 4.2.1.3 | ATCol_0_2G19020 | -
isocitrate hydro-lyase (cis-aconitate-forming) | Isocitrate + 22.8023 prot_G00492 -> H2O, water + cis-Aconitate | chloroplast | 4.2.1.3 | ATCol_0_2G19020 | -
D-glycerate:NAD+ 2-oxidoreductase | NADH + Hydroxypyruvate + 0.448643 prot_standard -> Glycerate + NAD+ | chloroplast | 1.1.1.26, 1.1.1.29, 1.1.1.81 | - | -
D-glycerate:NADP+ 2-oxidoreductase | NADPH + Hydroxypyruvate + 0.161457 prot_F4I907 -> NADP+ + Glycerate | chloroplast | 1.1.1.79, 1.1.1.81 | At1g17650 | -

Genes: ATCol_0_2G45610, ATCol_0_5G12860, ATCol_0_5G51060, ATCol_0_2G19020, At1g17650